Cardiolipin Biosynthesis CL(i-12:0/a-15:0/i-17:0/i-19:0) (SMP0049978, PW050886)

Organism: Homo sapiens
Category: Metabolite Pathway / Disease

Summary
Cardiolipin (CL) is an important component of the inner mitochondrial membrane where it constitutes about 20% of the total lipid composition. It is essential for the optimal function of numerous enzymes that are involved in mitochondrial energy metabolism. (Wikipedia) Cardiolipin biosynthesis occurs mainly in the mitochondria, but there also exists an alternative synthesis route for CDP-diacylglycerol that takes place in the endoplasmic reticulum. This second route may supplement this pathway. All membrane-localized enzymes are coloured dark green in the image. First, dihydroxyacetone phosphate (or glycerone phosphate) from glycolysis is used by the cytosolic enzyme glycerol-3-phosphate dehydrogenase [NAD(+)] to synthesize sn-glycerol 3-phosphate. Second, the mitochondrial outer membrane enzyme glycerol-3-phosphate acyltransferase esterifies an acyl-group to the sn-1 position of sn-glycerol 3-phosphate to form 1-acyl-sn-glycerol 3-phosphate (lysophosphatidic acid or LPA). Third, the enzyme 1-acyl-sn-glycerol-3-phosphate acyltransferase converts LPA into phosphatidic acid (PA or 1,2-diacyl-sn-glycerol 3-phosphate) by esterifying an acyl-group to the sn-2 position of the glycerol backbone. PA is then transferred to the inner mitochondrial membrane to continue cardiolipin synthesis. Fourth, magnesium-dependent phosphatidate cytidylyltransferase catalyzes the conversion of PA into CDP-diacylglycerol. Fifth, CDP-diacylglycerol--glycerol-3-phosphate 3-phosphatidyltransferase synthesizes phosphatidylglycerophosphate (PGP). Sixth, phosphatidylglycerophosphatase and protein-tyrosine phosphatase dephosphorylates PGP to form phosphatidylglycerol (PG). Last, cardiolipin synthase catalyzes the synthesis of cardiolipin by transferring a phosphatidyl group from a second CDP-diacylglycerol to PG. It requires a divalent metal cation cofactor. Newly synthesized cardiolipins undergo remodeling, a process carried out by the enzyme tafazzin. A mutated tafazzin gene disrupts this post-synthetic remodeling and causes Barth syndrome (BTHS), an X-linked human disease (PMID: 16973164). BTHS patients seem to lack acyl specificity and consequently, many potential cardiolipin species can exist (PMID: 16226238).

Proteins
Phosphatidate cytidylyltransferase 2 (CDS2, O95674); Cardiolipin synthase (CRLS1, Q9UJA2); CDP-diacylglycerol--glycerol-3-phosphate 3-phosphatidyltransferase, mitochondrial (PGS1, Q32NB8); Glycerol-3-phosphate acyltransferase 1, mitochondrial (GPAM, Q9HCL2); Glycerol-3-phosphate dehydrogenase [NAD(+)], cytoplasmic (GPD1, P21695); Phosphatidylglycerophosphatase and protein-tyrosine phosphatase 1 (PTPMT1, Q8WUK0); 1-acyl-sn-glycerol-3-phosphate acyltransferase epsilon (AGPAT5, Q9NUQ2)

Metabolites
Anteisopentadecanoyl-CoA; CDP-DG(i-12:0/a-15:0); CDP-DG(i-17:0/i-19:0); CL(i-12:0/a-15:0/i-17:0/i-19:0); Coenzyme A; Cytidine monophosphate; Cytidine triphosphate; Dihydroxyacetone phosphate; Glycerol 3-phosphate; Hydrogen Ion; Isododecanoyl-CoA; LPA(i-12:0/0:0); NAD; NADH; PA(i-12:0/a-15:0); PG(i-12:0/a-15:0); PGP(i-12:0/a-15:0); Phosphate; Pyrophosphate; Water

Reactions and transport
1. NADH + Dihydroxyacetone phosphate + Hydrogen Ion => NAD + Glycerol 3-phosphate; catalysed by Glycerol-3-phosphate dehydrogenase [NAD(+)], cytoplasmic (GPD1)
2. Isododecanoyl-CoA + Glycerol 3-phosphate => Coenzyme A + LPA(i-12:0/0:0); catalysed by Glycerol-3-phosphate acyltransferase 1, mitochondrial (GPAM)
3. LPA(i-12:0/0:0) + Anteisopentadecanoyl-CoA => Coenzyme A + PA(i-12:0/a-15:0); catalysed by 1-acyl-sn-glycerol-3-phosphate acyltransferase epsilon (AGPAT5)
4. Cytidine triphosphate + PA(i-12:0/a-15:0) => CDP-DG(i-12:0/a-15:0) + Pyrophosphate; catalysed by Phosphatidate cytidylyltransferase 2 (CDS2); EC 2.7.7.41
5. CDP-DG(i-12:0/a-15:0) + Glycerol 3-phosphate => Cytidine monophosphate + PGP(i-12:0/a-15:0); catalysed by CDP-diacylglycerol--glycerol-3-phosphate 3-phosphatidyltransferase, mitochondrial (PGS1); EC 2.7.8.5
6. Water + PGP(i-12:0/a-15:0) => PG(i-12:0/a-15:0) + Phosphate; catalysed by Phosphatidylglycerophosphatase and protein-tyrosine phosphatase 1 (PTPMT1)
7. CDP-DG(i-17:0/i-19:0) + PG(i-12:0/a-15:0) => Cytidine monophosphate + CL(i-12:0/a-15:0/i-17:0/i-19:0); catalysed by Cardiolipin synthase (CRLS1)

Linked pathways
Glycolysis via Dihydroxyacetone phosphate

References
PMID 16678169, PMID 21173190, PMID 22409430, PMID 18238778, PMID 16460752, PMID 24549054, PMID 7772607, PMID 14702039, PMID 17974005